Nostoc_punctiforme_PCC_73102_net_KBase_model (jackmeersman/ComputationalBiologyResearch): Geraniol degradation
Organism: Nostoc punctiforme PCC 73102
4 reactions and 2 genes.
The model file names no subsystems; reactions are grouped by the subsystem or pathway that their identifiers have in BiGG, VMH, KEGG or MetaCyc, so a group may be only a fragment of its pathway.

1. rxn07875, EC 1.2.1.-, 1.2.1.86
   H2O + NAD + Geranial <=> NADH + 2 H+ + Geranic acid  (cytosol_0)
   Genes: kb|g.27055.CDS.440

2. rxn07876, EC 1.2.1.-
   H2O + NAD + (R)-(+)-Citronellal <=> NADH + 2 H+ + Citronellate  (cytosol_0)
   Genes: kb|g.27055.CDS.440

3. rxn07885, EC 1.2.1.-
   H2O + NAD + (S)-(-)-Citronellal <=> NADH + 2 H+ + Citronellate  (cytosol_0)
   Genes: kb|g.27055.CDS.440

4. 3-hydroxy-5-methylhex-4-enoyl-CoA:NAD+ oxidoreductase, EC 1.1.1.35
   NAD + 3-Hydroxy-5-methylhex-4-enoyl-CoA <=> NADH + H+ + 5-Methyl-3-oxo-4-hexenoyl-CoA  (cytosol_0)
   Genes: kb|g.27055.CDS.7053

Genes: kb|g.27055.CDS.440, kb|g.27055.CDS.7053